One subsystem of C_acetobutylicum (DriesClose/Validation-PaRMMoSaHN), a genome-scale metabolic model of an organism or community that the file does not name: 14 reactions and 6 genes.

1. Acetyl-CoA:acetyl-CoA C-acetyltransferase, EC 2.3.1.16, 2.3.1.9
   2 Acetyl-CoA <=> CoA + Acetoacetyl-CoA  (cytosol)
   Genes: BCPNCO_14705 or BCPNCO_19510

2. (R)-3-Hydroxybutanoyl-CoA:NADP+ oxidoreductase, EC 1.1.1.36
   H+ + NADPH + Acetoacetyl-CoA => NADP + (R)-3-Hydroxybutanoyl-CoA  (cytosol)
   Genes: BCPNCO_13360 or BCPNCO_18240

3. (3R)-3-Hydroxybutanoyl-CoA hydro-lyase, EC 4.2.1.55
   (R)-3-Hydroxybutanoyl-CoA <=> H2O + Crotonyl-CoA  (cytosol)
   Genes: BCPNCO_13905

4. (S)-3-Hydroxybutanoyl-CoA hydro-lyase, EC 4.2.1.55
   (S)-3-Hydroxybutyryl-CoA <=> H2O + Crotonyl-CoA  (cytosol)
   Genes: BCPNCO_13905

5. rxn03874, EC 4.2.1.55
   H2O + H+ + Crotonyl-CoA <=> 3-Hydroxybutanoyl-CoA  (cytosol)
   Genes: BCPNCO_13905

6. (S)-3-Hydroxybutanoyl-CoA:NADP+ oxidoreductase, EC 1.1.1.157
   2 H+ + NADPH + Acetoacetyl-CoA => NADP + 3-Hydroxybutanoyl-CoA  (cytosol)
   Genes: BCPNCO_13360 or BCPNCO_13885 or BCPNCO_18240

7. 3_Hydroxybutyryl_CoA_reductase, EC 1.1.1.36
   NAD + M_3_Hydroxybutyryl_CoA <=> 2 H+ + NADH + Acetoacetyl-CoA  (cytosol)
   Genes: BCPNCO_13360 or BCPNCO_18240

8. butanoyl-CoA:acetyl-CoA C-butanoyltransferase, EC 2.3.1.9, 2.3.1.16
   Acetyl-CoA + Butyryl-CoA <=> CoA + 3-Oxohexanoyl-CoA  (cytosol)
   Genes: BCPNCO_14705 or BCPNCO_19510

9. (3R)-3-Hydroxyacyl-CoA:NADP+ oxidoreductase, EC 1.1.1.36
   H+ + NADPH + 3-Oxohexanoyl-CoA <=> NADP + (R)-Hydroxyhexanoyl-CoA  (cytosol)
   Genes: BCPNCO_13360 or BCPNCO_18240

10. (3R)-3-Hydroxyacyl-CoA:NADP+ oxidoreductase, EC 1.1.1.36
   NADP + (R)-3-Hydroxyacyl-CoA <=> H+ + NADPH + 3-Oxoacyl-CoA  (cytosol)
   Genes: BCPNCO_13360 or BCPNCO_18240

11. (3R)-3-Hydroxyacyl-CoA:NADP+ oxidoreductase, EC 1.1.1.36
   H+ + NADPH + 3-Oxodecanoyl-CoA <=> NADP + (R)-Hydroxydecanoyl-CoA  (cytosol)
   Genes: BCPNCO_13360 or BCPNCO_18240

12. (R)-Hydroxyacyl-CoA:NADP oxidoreductase, EC 1.1.1.36
   H+ + NADPH + 3-Oxododecanoyl-CoA <=> NADP + (R)-3-Hydroxydodecanoyl-CoA  (cytosol)
   Genes: BCPNCO_13360 or BCPNCO_18240

13. (3R)-3-Hydroxyacyl-CoA:NADP+ oxidoreductase, EC 1.1.1.36
   H+ + NADPH + 3-Oxotetradecanoyl-CoA <=> NADP + (R)-3-hydroxytetradecanoyl-coa  (cytosol)
   Genes: BCPNCO_13360 or BCPNCO_18240

14. (3R)-3-Hydroxyacyl-CoA:NADP+ oxidoreductase, EC 1.1.1.36
   H+ + NADPH + 3-Oxooctanoyl-CoA <=> NADP + (R)-Hydroxyoctanoyl-CoA  (cytosol)
   Genes: BCPNCO_13360 or BCPNCO_18240

Subsystem: ethylmalonyl-CoA pathway